Pathway: Arginine and proline metabolism - Ehrlichia ruminantium Welgevonden (South Africa)
KEGG pathway eru00330
Organism: Ehrlichia ruminantium Welgevonden (South Africa) (Prokaryotes > Bacteria > Alphaproteobacteria > Ehrlichia)
The steps and any description are KEGG's general ones. This genome's genes are matched to them by orthology.
Class: Metabolism > Amino acid metabolism

Proline degradation, proline => glutamate (module M00970, complete in this genome):
1) L-Proline => (S)-1-Pyrroline-5-carboxylate. L-Proline + Quinone <=> (S)-1-Pyrroline-5-carboxylate + Hydroquinone (R01253, EC 1.5.5.2). Catalysed by RHH-type transcriptional regulator, proline utilization regulon repressor / proline dehydrogenase / delta 1-pyrroline-5-carboxylate dehydrogenase: putA (Erum3850).
2) (S)-1-Pyrroline-5-carboxylate <=> L-Glutamate 5-semialdehyde. L-Glutamate 5-semialdehyde <=> (S)-1-Pyrroline-5-carboxylate + H2O (R03314). Non-enzymatic.
3) L-Glutamate 5-semialdehyde => L-Glutamate. L-Glutamate 5-semialdehyde + NADP+ + H2O <=> L-Glutamate + NADPH + H+ (R13148, EC 1.2.1.88). Catalysed by RHH-type transcriptional regulator, proline utilization regulon repressor / proline dehydrogenase / delta 1-pyrroline-5-carboxylate dehydrogenase: putA.

Further reactions:
(S)-1-Pyrroline-5-carboxylate <=> L-Proline. L-Proline + NADP+ <=> (S)-1-Pyrroline-5-carboxylate + NADPH + H+ (R01251, EC 1.5.1.2). Catalysed by pyrroline-5-carboxylate reductase: proC (Erum0030).
(S)-1-Pyrroline-5-carboxylate <=> L-Proline. L-Proline + NAD+ <=> (S)-1-Pyrroline-5-carboxylate + NADH + H+ (R01248, EC 1.5.1.2). Catalysed by pyrroline-5-carboxylate reductase: proC.
L-Glutamate 5-semialdehyde => L-Glutamate. L-Glutamate 5-semialdehyde + NAD+ + H2O <=> L-Glutamate + NADH + H+ (R00245, EC 1.2.1.88). Catalysed by RHH-type transcriptional regulator, proline utilization regulon repressor / proline dehydrogenase / delta 1-pyrroline-5-carboxylate dehydrogenase: putA.
(S)-1-Pyrroline-5-carboxylate => L-Glutamate. (S)-1-Pyrroline-5-carboxylate + NAD+ + 2 H2O <=> L-Glutamate + NADH + H+ (R00707, EC 1.2.1.88). Catalysed by RHH-type transcriptional regulator, proline utilization regulon repressor / proline dehydrogenase / delta 1-pyrroline-5-carboxylate dehydrogenase: putA.
L-1-Pyrroline-3-hydroxy-5-carboxylate => Hydroxyproline. Hydroxyproline + NAD+ <=> L-1-Pyrroline-3-hydroxy-5-carboxylate + NADH + H+ (R03291, EC 1.5.1.2). Catalysed by pyrroline-5-carboxylate reductase: proC.
L-1-Pyrroline-3-hydroxy-5-carboxylate => Hydroxyproline. Hydroxyproline + NADP+ <=> L-1-Pyrroline-3-hydroxy-5-carboxylate + NADPH + H+ (R03293, EC 1.5.1.2). Catalysed by pyrroline-5-carboxylate reductase: proC.
L-4-Hydroxyglutamate semialdehyde => L-erythro-4-Hydroxyglutamate. L-erythro-4-Hydroxyglutamate + NADH + H+ <=> L-4-Hydroxyglutamate semialdehyde + NAD+ + H2O (R05051, EC 1.2.1.88). Catalysed by RHH-type transcriptional regulator, proline utilization regulon repressor / proline dehydrogenase / delta 1-pyrroline-5-carboxylate dehydrogenase: putA.
L-erythro-4-Hydroxyglutamate => (4R)-4-Hydroxy-2-oxoglutarate. L-erythro-4-Hydroxyglutamate + 2-Oxoglutarate <=> (4R)-4-Hydroxy-2-oxoglutarate + L-Glutamate (R05052, EC 2.6.1.1). Catalysed by aspartate aminotransferase: aatA (Erum3490).
L-1-Pyrroline-3-hydroxy-5-carboxylate => L-erythro-4-Hydroxyglutamate. L-1-Pyrroline-3-hydroxy-5-carboxylate + NAD+ + 2 H2O <=> L-erythro-4-Hydroxyglutamate + NADH + H+ (R04444, EC 1.2.1.88). Catalysed by RHH-type transcriptional regulator, proline utilization regulon repressor / proline dehydrogenase / delta 1-pyrroline-5-carboxylate dehydrogenase: putA.
L-1-Pyrroline-3-hydroxy-5-carboxylate => L-erythro-4-Hydroxyglutamate. L-1-Pyrroline-3-hydroxy-5-carboxylate + NADP+ + 2 H2O <=> L-erythro-4-Hydroxyglutamate + NADPH + H+ (R04445, EC 1.2.1.88). Catalysed by RHH-type transcriptional regulator, proline utilization regulon repressor / proline dehydrogenase / delta 1-pyrroline-5-carboxylate dehydrogenase: putA.

Modules complete in this genome:
Proline degradation, proline => glutamate (M00970)
